Purine synthesis in Staphylococcus capitis QN1
Subsystem of AGORA2 Staphylococcus capitis QN1, a genome-scale metabolic model of Staphylococcus capitis QN1, version 2.01. It holds 11 reactions and 12 genes.

1. adenylsuccinate lyase, EC 4.3.2.2
   N6-(1,2-Dicarboxyethyl)-AMP <=> AMP + Fumarate  (cytosol)
   Genes: 1189311.3.peg.1788
   Rhea 16856; KEGG R01083; MetaNetX MNXR95493

2. adenylosuccinate lyase, EC 4.3.2.2
   (S)-2-[5-Amino-1-(5-phospho-D-ribosyl)imidazole-4-carboxamido]succinate <=> 5-Amino-1-(5-Phospho-D-ribosyl)imidazole-4-carboxamide + Fumarate  (cytosol)
   Genes: 1189311.3.peg.1788
   MetaNetX MNXR95494

3. Phosphoribosylaminoimidazolecarboxamide Formyltransferase, EC 2.1.2.3
   10-Formyltetrahydrofolate + 5-Amino-1-(5-Phospho-D-ribosyl)imidazole-4-carboxamide <=> 5-Formamido-1-(5-phospho-D-ribosyl)imidazole-4-carboxamide + 5,6,7,8-Tetrahydrofolate  (cytosol)
   Genes: 1189311.3.2088_12.peg
   Rhea 22195; KEGG R04560; MetaNetX MNXR95639

4. IMP Cyclohydrolase, EC 2.1.2.3, 3.5.4.10
   Water + IMP <=> 5-Formamido-1-(5-phospho-D-ribosyl)imidazole-4-carboxamide  (cytosol)
   Genes: 1189311.3.2088_12.peg
   Rhea 18448; KEGG R01127; MetaNetX MNXR100783

5. Glutamine Phosphoribosyldiphosphate Amidotransferase, EC 2.4.2.14
   L-glutamine + Water + 5-Phospho-alpha-D-ribose 1-diphosphate => L-glutamate + Diphosphate + 5-Phospho-beta-D-ribosylamine  (cytosol)
   Genes: 1189311.3.2091.peg
   Rhea 14908; KEGG R01072; MetaNetX MNXR100287

6. phosphoribosylglycinamide synthetase, EC 6.3.4.13
   ATP + Glycine + 5-Phospho-beta-D-ribosylamine => ADP + N1-(5-Phospho-D-ribosyl)glycinamide + proton + hydrogenphosphate  (cytosol)
   Genes: 1189311.3.2087.peg
   MetaNetX MNXR69784

7. phosphoribosylglycinamide formyltransferase, irreversible, EC 2.1.2.2
   10-Formyltetrahydrofolate + N1-(5-Phospho-D-ribosyl)glycinamide => N2-Formyl-N1-(5-phospho-D-ribosyl)glycinamide + proton + 5,6,7,8-Tetrahydrofolate  (cytosol)
   Genes: 1189311.3.2089_3.peg
   MetaNetX MNXR2551

8. Phosphoribosylformylglycinamidine Synthase, EC 6.3.5.3
   ATP + N2-Formyl-N1-(5-phospho-D-ribosyl)glycinamide + L-glutamine + Water => ADP + 2-(Formamido)-N1-(5-phospho-D-ribosyl)acetamidine + L-glutamate + proton + hydrogenphosphate  (cytosol)
   Genes: 1189311.3.2092_5.peg or 1189311.3.2093_6.peg or 1189311.3.2094_7.peg
   MetaNetX MNXR103165

9. phosphoribosylaminoimidazole synthase, EC 6.3.3.1
   ATP + 2-(Formamido)-N1-(5-phospho-D-ribosyl)acetamidine => ADP + 5-amino-1-(5-phospho-D-ribosyl)imidazole + 2 proton + hydrogenphosphate  (cytosol)
   Genes: 1189311.3.2090_8.peg
   MetaNetX MNXR103157

10. Phosphoribosylaminoimidazole carboxylase, EC 4.1.1.21
   5-amino-1-(5-phospho-D-ribosyl)imidazole + ATP + Bicarbonate => 5-amino-1-(5-phospho-D-ribosyl)imidazole-4-carboxylate + ADP + proton + hydrogenphosphate  (cytosol)
   Genes: 1189311.3.2096_9.peg or 1189311.3.2097_22.peg
   MetaNetX MNXR79878

11. phosphoribosylaminoimidazolesuccinocarboxamide synthase, EC 6.3.2.6
   5-amino-1-(5-phospho-D-ribosyl)imidazole-4-carboxylate + L-aspartate + ATP => (S)-2-[5-Amino-1-(5-phospho-D-ribosyl)imidazole-4-carboxamido]succinate + ADP + proton + hydrogenphosphate  (cytosol)
   Genes: 1189311.3.2095_10.peg
   MetaNetX MNXR103158